Lactobacillus taiwanensis strain 103a (Tjmoutinho/Lactobacillus): Valine, leucine and isoleucine degradation
Organism: Lactobacillus taiwanensis
3 reactions and 1 gene.
The model file names no subsystems; reactions are grouped by the subsystem or pathway that their identifiers have in BiGG, VMH, KEGG or MetaCyc, so a group may be only a fragment of its pathway.

reaction | equation | compartment | EC | gene rule | PMID
acetyl-CoA:propanoyl-CoA 2-C-acetyltransferase | Acetyl-CoA + Propionyl-CoA ⇌ CoA + 2-Methylacetoacetyl-CoA | cytosol | 2.3.1.16, 2.3.1.9 | 508451_._26_._peg_._1247 | -
L-Leucine:2-oxoglutarate aminotransferase | 2-Oxoglutarate + L-Leucine → L-Glutamate + 4MOP | cytosol | 2.6.1.42, 2.6.1.6, 2.6.1.67 | - | -
L-Isoleucine:2-oxoglutarate aminotransferase | 2-Oxoglutarate + L-Isoleucine → L-Glutamate + 3MOP | cytosol | 2.6.1.42 | - | -